Mycoplasma_genitalium_G-37_SEED_model (yw595/SEED): genome-scale metabolic model of Mycoplasmoides genitalium
File iPS189_4.xml in the GitHub repository yw595/SEED.

The model has 349 reactions, 445 metabolites and 189 genes. Metabolites by compartment: cytosol 274, extracellular 171.
The model file names no subsystems; reactions are grouped by the subsystem or pathway that their identifiers have in BiGG, VMH, KEGG or MetaCyc, so a group may be only a fragment of its pathway.

Subsystems (reactions, genes):
- Exchange and demand reactions: 86, 0
- Transport: 84, 25
- Reactions with no subsystem: 36, 80
- Pyrimidine metabolism: 29, 15
- Purine metabolism: 23, 8
- Aminoacyl-tRNA biosynthesis: 17, 18
- Glycolysis / Gluconeogenesis: 11, 8
- One carbon pool by folate: 6, 3
- Pentose phosphate pathway: 6, 5
- Nicotinate and nicotinamide metabolism: 5, 4
- Glycerolipid metabolism: 4, 2
- Amino sugar and nucleotide sugar metabolism: 4, 1
- Glycerophospholipid metabolism: 3, 2
- Fructose and mannose metabolism: 3, 3
- Taurine and hypotaurine metabolism: 2, 2
- Thiamine metabolism: 2, 1
- Methane metabolism: 2, 2
- Riboflavin metabolism: 2, 1
- Pentose and glucuronate interconversions: 2, 1
- Cysteine and methionine metabolism: 2, 2
- Propanoate metabolism: 2, 2
- Galactose metabolism: 2, 2
- superpathway of cytosolic glycolysis (plants), pyruvate dehydrogenase and TCA cycle: 1, 1
- ATP biosynthesis: 1, 7
- Glycine, serine and threonine metabolism: 1, 1
- Alanine, aspartate and glutamate metabolism: 1, 0
- Porphyrin and chlorophyll metabolism: 1, 1
- glycerol degradation I: 1, 1
- Streptomycin biosynthesis: 1, 0
- beta-Alanine metabolism: 1, 0
- molybdenum cofactor biosynthesis: 1, 0
- Ubiquinone and other terpenoid-quinone biosynthesis: 1, 1
- Butanoate metabolism: 1, 1
- pyruvate fermentation to acetate and lactate I: 1, 2
- (aminomethyl)phosphonate degradation: 1, 1
- Vitamin B6 metabolism: 1, 0
- Carbon fixation in photosynthetic organisms: 1, 1
- Glutathione metabolism: 1, 0

Biomass reaction Biomass: 5.714 H2O + 9.857 ATP + 0.0162 NAD + 0.0009 NADP + 0.000576 CoA + 0.011843 NH3 + 0.000223 FAD + 0.000223 Pyridoxal phosphate + 0.000223 S-Adenosyl-L-methionine + 0.003158 Mn2+ + 0.003158 Zn2+ + 0.0622 GTP + 0.003948 Sulfate + 0.0384 CTP + 0.000223 TPP + 0.003158 Cu2+ + 0.0415 UTP + 0.0032 Ca2+ + 0.000223 Tetrahydrofolate + 0.004737 Cl- + 0.023 dATP + 0.035 Putrescine + 0.000223 5-10-Methylenetetrahydrofolate + 0.003158 Co2+ + 0.0004 10-Formyltetrahydrofolate + 0.7063 K+ + 0.000223 Riboflavin + 0.0174 dGTP + 0.003158 Ni2+ + 0.1017 Mg_Mg + 0.007 Spermidine + 0.0174 dCTP + 0.0229 TTP + 0.007106 Fe2+ + 0.0034 fe3 + 0.0003 mql7 + 0.0002 t12dg_BS + 0.0005 tcam + 0.003158 Molybdate + 0.2669 L-Alanyl-tRNA + 0.3464 L-Leucyl-tRNA + 0.193 L-Arginyl-tRNA + 0.2603 Gln-tRNA(Gln) + 0.4083 Glycyl-tRNA(Gly) + 0.1133 L-Methionyl-tRNA + 0.2162 L-Seryl-tRNA(Ser) + 0.3067 L-Valyl-tRNA(Val) + 0.1606 L-Prolyl-tRNA(Pro) + 0.1108 L-Tyrosyl-tRNA(Tyr) + 0.148 L-Aspartyl-tRNA(Asp) + 0.2604 L-Glutamyl-tRNA-Glu + 0.0817 L-Histidyl-tRNA(His) + 0.1863 L-Threonyl-tRNA(Thr) + 0.0567 L-Cysteinyl-tRNA(Cys) + 0.2699 L-Isoleucyl-tRNA(Ile) + 0.0057 N-Formylmethionyl-tRNA + 0.148 Asn-tRNA(Asn) + 0.1759 L-Phenylalanyl-tRNA(Phe) + 0.0543 L-Tryptophanyl-tRNA(Trp) + 0.3231 L-Lysine-tRNA (Lys) + 0.0002 teichuronic acid (GlcA + GalNac, 45 repeating unit) <=> 9.8065 ADP + 9.7921 Phosphate + 0.2724 PPi + 9.8065 H+ + Biomass + 0.1108 tRNA(Tyr) + 0.2669 tRNA(Ala) + 0.193 tRNA(Arg) + 0.148 tRNA(Asn) + 0.148 tRNA(Asp) + 0.0567 tRNA(Cys) + 0.5207 tRNA-Glu + 0.4083 tRNA(Gly) + 0.0817 tRNA(His) + 0.2699 tRNA(Ile) + 0.3464 tRNA(Leu) + 0.3231 tRNA(Lys) + 0.119 tRNA(Met) + 0.1759 tRNA(Phe) + 0.1606 tRNA(Pro) + 0.2162 tRNA(Ser) + 0.1863 tRNA(Thr) + 0.0543 tRNA(Trp) + 0.3067 tRNA(Val)